bja00770 in an organism or community that the file does not name
Subsystem of nodulatedPlant (diCenzo-Lab/011_2023_Soybean_FBA), a genome-scale metabolic model of an organism or community that the file does not name. It holds 13 reactions and 29 genes.
The model file names no subsystems; reactions are grouped by the subsystem or pathway that their identifiers have in BiGG, VMH, KEGG or MetaCyc, so a group may be only a fragment of its pathway.

1. Bacteroid_ASP1DC
   Bacteroid_asp__L + Bacteroid_h → Bacteroid_ala_B + Bacteroid_co2  (cytosol)
   Genes: Bacteroid_blr2096

2. Bacteroid_PANTS
   Bacteroid_ala_B + Bacteroid_atp + Bacteroid_pant__R → Bacteroid_amp + Bacteroid_h + Bacteroid_pnto__R + Bacteroid_ppi  (cytosol)
   Genes: Bacteroid_blr2102 or Bacteroid_blr5162

3. Bacteroid_DPR
   Bacteroid_2dhp + Bacteroid_h + Bacteroid_nadph ⇌ Bacteroid_nadp + Bacteroid_pant__R  (cytosol)
   Genes: Bacteroid_bll0134 or Bacteroid_bll3147 or Bacteroid_bll4604 or Bacteroid_bll6396 or Bacteroid_blr0117 or Bacteroid_blr0589

4. Bacteroid_KARA1
   Bacteroid_alac + Bacteroid_h + Bacteroid_nadph ⇌ Bacteroid_23dhmb + Bacteroid_nadp  (cytosol)
   Genes: Bacteroid_bll6497

5. Bacteroid_DHAD1
   Bacteroid_23dhmb → Bacteroid_3mob + Bacteroid_h2o  (cytosol)
   Genes: Bacteroid_bll0378 or Bacteroid_bll3915 or Bacteroid_bll4536 or Bacteroid_bll4763 or Bacteroid_bll6092 or Bacteroid_blr2826

6. Bacteroid_MOHMT
   Bacteroid_3mob + Bacteroid_h2o + Bacteroid_mlthf → Bacteroid_2dhp + Bacteroid_thf  (cytosol)
   Genes: Bacteroid_blr1626 or Bacteroid_blr2101 or Bacteroid_blr4048

7. Bacteroid_PPATD
   Bacteroid_h + 2 Bacteroid_pyr → Bacteroid_alac + Bacteroid_co2  (cytosol)
   Genes: Bacteroid_bll6501 and Bacteroid_bll6503 and Bacteroid_bll6813 and (Bacteroid_bll2965 or Bacteroid_bll7231 or Bacteroid_blr4023)

8. Bacteroid_PPCDC
   Bacteroid_4ppcys + Bacteroid_h → Bacteroid_co2 + Bacteroid_pan4p  (cytosol)
   Genes: Bacteroid_bll0759

9. Bacteroid_PTPAT
   Bacteroid_atp + Bacteroid_h + Bacteroid_pan4p → Bacteroid_dpcoa + Bacteroid_ppi  (cytosol)
   Genes: Bacteroid_bll4693

10. Bacteroid_DPCOAK
   Bacteroid_atp + Bacteroid_dpcoa → Bacteroid_adp + Bacteroid_coa + Bacteroid_h  (cytosol)
   Genes: Bacteroid_blr0639

11. Bacteroid_PNTK
   Bacteroid_atp + Bacteroid_pnto__R → Bacteroid_4ppan + Bacteroid_adp + Bacteroid_h  (cytosol)
   Genes: Bacteroid_blr0656

12. Bacteroid_PPNCL2
   Bacteroid_4ppan + Bacteroid_ctp + Bacteroid_cys__L → Bacteroid_4ppcys + Bacteroid_cmp + Bacteroid_h + Bacteroid_ppi  (cytosol)
   Genes: Bacteroid_bll0759

13. Bacteroid_PPNCL3
   Bacteroid_4ppan + Bacteroid_atp + Bacteroid_cys__L → Bacteroid_4ppcys + Bacteroid_amp + Bacteroid_h + Bacteroid_ppi  (cytosol)
   Genes: Bacteroid_bll0759